# Nucleotide excision repair - Moraxella sp. K02
KEGG pathway mork03420
Organism: Moraxella sp. K02 (Prokaryotes > Bacteria > other Gammaproteobacteria > Moraxella)
Genes are placed on KEGG's reference pathway by orthology. The organism may not use every step.
Only part of this genome's gene assignments is listed here.
Class: Genetic Information Processing > Replication and repair

Nucleotide excision repair (NER) is a mechanism to recognize and repair bulky DNA damage caused by compounds, environmental carcinogens, and exposure to UV-light. In humans hereditary defects in the NER pathway are linked to at least three diseases: xeroderma pigmentosum (XP), Cockayne syndrome (CS), and trichothiodystrophy (TTD). The repair of damaged DNA involves at least 30 polypeptides within two different sub-pathways of NER known as transcription-coupled repair (TCR-NER) and global genome repair (GGR-NER). TCR refers to the expedited repair of lesions located in the actively transcribed strand of genes by RNA polymerase II (RNAP II). In GGR-NER the first step of damage recognition involves XPC-hHR23B complex together with XPE complex (in prokaryotes, uvrAB complex). The following steps of GGR-NER and TCR-NER are similar.

Genes:
ligA (MOXK02_14390): DNA ligase (NAD+) [K01972; EC 6.5.1.2]
polA (MOXK02_03670): DNA polymerase I [K02335; EC 2.7.7.7]
uvrA (MOXK02_04210): excinuclease ABC subunit A [K03701]
uvrB (MOXK02_12710): excinuclease ABC subunit B [K03702]
uvrC (MOXK02_21910): excinuclease ABC subunit C [K03703]
mfd (MOXK02_12200): transcription-repair coupling factor (superfamily II helicase) [K03723; EC 5.6.2.4]
